# Metabolic pathways - Stenotrophomonas geniculata (part 1 of 7)
KEGG pathway sgen01100
Organism: Stenotrophomonas geniculata (Prokaryotes > Bacteria > other Gammaproteobacteria > Stenotrophomonas)
Derived from the reference map by orthology, which does not show that the pathway is active here.
Class: Pathway map

[Fatty acid biosynthesis, elongation (module M00083, complete in this genome)]
Step 1: Acetyl-[acyl-carrier protein] + Malonyl-[acyl-carrier protein] <=> Acetoacetyl-[acp]. Acetyl-[acyl-carrier protein] + Malonyl-[acyl-carrier protein] <=> Acetoacetyl-[acp] + CO2 + Acyl-carrier protein (R04355, EC 2.3.1.179, 2.3.1.41). Catalysed by 3-oxoacyl-[acyl-carrier-protein] synthase I: fabB (RKE57_02135), RKE57_20410; 3-oxoacyl-[acyl-carrier-protein] synthase II: fabF (RKE57_04320), RKE57_20395.
Step 2: Acetoacetyl-[acp] <=> (3R)-3-Hydroxybutanoyl-[acyl-carrier protein]. (3R)-3-Hydroxybutanoyl-[acyl-carrier protein] + NADP+ <=> Acetoacetyl-[acp] + NADPH + H+ (R04533, EC 1.1.1.100). Catalysed by 3-oxoacyl-[acyl-carrier protein] reductase: fabG (RKE57_04310), RKE57_09605, RKE57_11210, RKE57_11595, RKE57_15950, RKE57_19990, RKE57_20400.
Step 3: (3R)-3-Hydroxybutanoyl-[acyl-carrier protein] <=> But-2-enoyl-[acyl-carrier protein]. (3R)-3-Hydroxybutanoyl-[acyl-carrier protein] <=> But-2-enoyl-[acyl-carrier protein] + H2O (R04428, EC 4.2.1.59). Catalysed by 3-hydroxyacyl-[acyl-carrier protein] dehydratase / trans-2-decenoyl-[acyl-carrier protein] isomerase: fabA (RKE57_02140); 3-hydroxyacyl-[acyl-carrier-protein] dehydratase: fabZ (RKE57_06710).
Step 4: But-2-enoyl-[acyl-carrier protein] <=> Butyryl-[acp]. Butyryl-[acp] + NAD+ <=> But-2-enoyl-[acyl-carrier protein] + NADH + H+ (R04429, EC 1.3.1.9). Catalysed by enoyl-[acyl-carrier protein] reductase / trans-2-enoyl-CoA reductase (NAD+): RKE57_08665.
Step 5: Butyryl-[acp] + Malonyl-[acyl-carrier protein] <=> 3-Oxohexanoyl-[acp]. Butyryl-[acp] + Malonyl-[acyl-carrier protein] <=> 3-Oxohexanoyl-[acp] + CO2 + Acyl-carrier protein (R04952, EC 2.3.1.179, 2.3.1.41). Catalysed by 3-oxoacyl-[acyl-carrier-protein] synthase I: fabB, RKE57_20410; 3-oxoacyl-[acyl-carrier-protein] synthase II: fabF, RKE57_20395.
Step 6: 3-Oxohexanoyl-[acp] <=> (3R)-3-Hydroxyhexanoyl-[acyl-carrier protein]. (3R)-3-Hydroxyhexanoyl-[acyl-carrier protein] + NADP+ <=> 3-Oxohexanoyl-[acp] + NADPH + H+ (R04953, EC 1.1.1.100). Catalysed by 3-oxoacyl-[acyl-carrier protein] reductase: fabG, RKE57_09605, RKE57_11210, RKE57_11595, RKE57_15950, RKE57_19990, RKE57_20400.
Step 7: (3R)-3-Hydroxyhexanoyl-[acyl-carrier protein] <=> trans-Hex-2-enoyl-[acp]. (3R)-3-Hydroxyhexanoyl-[acyl-carrier protein] <=> trans-Hex-2-enoyl-[acp] + H2O (R04954, EC 4.2.1.59). Catalysed by 3-hydroxyacyl-[acyl-carrier protein] dehydratase / trans-2-decenoyl-[acyl-carrier protein] isomerase: fabA; 3-hydroxyacyl-[acyl-carrier-protein] dehydratase: fabZ.
Step 8: trans-Hex-2-enoyl-[acp] <=> Hexanoyl-[acp]. Hexanoyl-[acp] + NAD+ <=> trans-Hex-2-enoyl-[acp] + NADH + H+ (R04955, EC 1.3.1.9). Catalysed by enoyl-[acyl-carrier protein] reductase / trans-2-enoyl-CoA reductase (NAD+): RKE57_08665.
Step 9: Hexanoyl-[acp] + Malonyl-[acyl-carrier protein] <=> 3-Oxooctanoyl-[acp]. Hexanoyl-[acp] + Malonyl-[acyl-carrier protein] <=> 3-Oxooctanoyl-[acp] + CO2 + Acyl-carrier protein (R04957, EC 2.3.1.179, 2.3.1.41). Catalysed by 3-oxoacyl-[acyl-carrier-protein] synthase I: fabB, RKE57_20410; 3-oxoacyl-[acyl-carrier-protein] synthase II: fabF, RKE57_20395.
Step 10: 3-Oxooctanoyl-[acp] <=> (3R)-3-Hydroxyoctanoyl-[acyl-carrier protein]. (3R)-3-Hydroxyoctanoyl-[acyl-carrier protein] + NADP+ <=> 3-Oxooctanoyl-[acp] + NADPH + H+ (R04536, EC 1.1.1.100). Catalysed by 3-oxoacyl-[acyl-carrier protein] reductase: fabG, RKE57_09605, RKE57_11210, RKE57_11595, RKE57_15950, RKE57_19990, RKE57_20400.
Step 11: (3R)-3-Hydroxyoctanoyl-[acyl-carrier protein] <=> trans-Oct-2-enoyl-[acp]. (3R)-3-Hydroxyoctanoyl-[acyl-carrier protein] <=> trans-Oct-2-enoyl-[acp] + H2O (R04537, EC 4.2.1.59). Catalysed by 3-hydroxyacyl-[acyl-carrier protein] dehydratase / trans-2-decenoyl-[acyl-carrier protein] isomerase: fabA; 3-hydroxyacyl-[acyl-carrier-protein] dehydratase: fabZ.
Step 12: trans-Oct-2-enoyl-[acp] <=> Octanoyl-[acp]. Octanoyl-[acp] + NAD+ <=> trans-Oct-2-enoyl-[acp] + NADH + H+ (R04958, EC 1.3.1.9). Catalysed by enoyl-[acyl-carrier protein] reductase / trans-2-enoyl-CoA reductase (NAD+): RKE57_08665.
Step 13: Octanoyl-[acp] + Malonyl-[acyl-carrier protein] <=> 3-Oxodecanoyl-[acp]. Octanoyl-[acp] + Malonyl-[acyl-carrier protein] <=> 3-Oxodecanoyl-[acp] + CO2 + Acyl-carrier protein (R04960, EC 2.3.1.179, 2.3.1.41). Catalysed by 3-oxoacyl-[acyl-carrier-protein] synthase I: fabB, RKE57_20410; 3-oxoacyl-[acyl-carrier-protein] synthase II: fabF, RKE57_20395.
Step 14: 3-Oxodecanoyl-[acp] <=> (3R)-3-Hydroxydecanoyl-[acyl-carrier protein]. (3R)-3-Hydroxydecanoyl-[acyl-carrier protein] + NADP+ <=> 3-Oxodecanoyl-[acp] + NADPH (R04534, EC 1.1.1.100). Catalysed by 3-oxoacyl-[acyl-carrier protein] reductase: fabG, RKE57_09605, RKE57_11210, RKE57_11595, RKE57_15950, RKE57_19990, RKE57_20400.
Step 15: (3R)-3-Hydroxydecanoyl-[acyl-carrier protein] <=> trans-Dec-2-enoyl-[acp]. (3R)-3-Hydroxydecanoyl-[acyl-carrier protein] <=> trans-Dec-2-enoyl-[acp] + H2O (R04535, EC 4.2.1.59). Catalysed by 3-hydroxyacyl-[acyl-carrier protein] dehydratase / trans-2-decenoyl-[acyl-carrier protein] isomerase: fabA; 3-hydroxyacyl-[acyl-carrier-protein] dehydratase: fabZ.
Step 16: trans-Dec-2-enoyl-[acp] <=> Decanoyl-[acp]. Decanoyl-[acp] + NAD+ <=> trans-Dec-2-enoyl-[acp] + NADH + H+ (R04961, EC 1.3.1.9). Catalysed by enoyl-[acyl-carrier protein] reductase / trans-2-enoyl-CoA reductase (NAD+): RKE57_08665.
Step 17: Decanoyl-[acp] + Malonyl-[acyl-carrier protein] <=> 3-Oxododecanoyl-[acp]. Decanoyl-[acp] + Malonyl-[acyl-carrier protein] <=> 3-Oxododecanoyl-[acp] + CO2 + Acyl-carrier protein (R04963, EC 2.3.1.179, 2.3.1.41). Catalysed by 3-oxoacyl-[acyl-carrier-protein] synthase I: fabB, RKE57_20410; 3-oxoacyl-[acyl-carrier-protein] synthase II: fabF, RKE57_20395.
Step 18: 3-Oxododecanoyl-[acp] <=> (3R)-3-Hydroxydodecanoyl-[acyl-carrier protein]. (3R)-3-Hydroxydodecanoyl-[acyl-carrier protein] + NADP+ <=> 3-Oxododecanoyl-[acp] + NADPH + H+ (R04964, EC 1.1.1.100). Catalysed by 3-oxoacyl-[acyl-carrier protein] reductase: fabG, RKE57_09605, RKE57_11210, RKE57_11595, RKE57_15950, RKE57_19990, RKE57_20400.
Step 19: (3R)-3-Hydroxydodecanoyl-[acyl-carrier protein] <=> trans-Dodec-2-enoyl-[acp]. (3R)-3-Hydroxydodecanoyl-[acyl-carrier protein] <=> trans-Dodec-2-enoyl-[acp] + H2O (R04965, EC 4.2.1.59). Catalysed by 3-hydroxyacyl-[acyl-carrier protein] dehydratase / trans-2-decenoyl-[acyl-carrier protein] isomerase: fabA; 3-hydroxyacyl-[acyl-carrier-protein] dehydratase: fabZ.
Step 20: trans-Dodec-2-enoyl-[acp] <=> Dodecanoyl-[acyl-carrier protein]. Dodecanoyl-[acyl-carrier protein] + NAD+ <=> trans-Dodec-2-enoyl-[acp] + NADH + H+ (R04724, EC 1.3.1.9). Catalysed by enoyl-[acyl-carrier protein] reductase / trans-2-enoyl-CoA reductase (NAD+): RKE57_08665.
Step 21: Dodecanoyl-[acyl-carrier protein] + Malonyl-[acyl-carrier protein] <=> 3-Oxotetradecanoyl-[acp]. Dodecanoyl-[acyl-carrier protein] + Malonyl-[acyl-carrier protein] <=> 3-Oxotetradecanoyl-[acp] + CO2 + Acyl-carrier protein (R04726, EC 2.3.1.179, 2.3.1.41). Catalysed by 3-oxoacyl-[acyl-carrier-protein] synthase I: fabB, RKE57_20410; 3-oxoacyl-[acyl-carrier-protein] synthase II: fabF, RKE57_20395.
Step 22: 3-Oxotetradecanoyl-[acp] <=> (3R)-3-Hydroxytetradecanoyl-[acyl-carrier protein]. (3R)-3-Hydroxytetradecanoyl-[acyl-carrier protein] + NADP+ <=> 3-Oxotetradecanoyl-[acp] + NADPH + H+ (R04566, EC 1.1.1.100). Catalysed by 3-oxoacyl-[acyl-carrier protein] reductase: fabG, RKE57_09605, RKE57_11210, RKE57_11595, RKE57_15950, RKE57_19990, RKE57_20400.
Step 23: (3R)-3-Hydroxytetradecanoyl-[acyl-carrier protein] <=> trans-Tetradec-2-enoyl-[acp]. (3R)-3-Hydroxytetradecanoyl-[acyl-carrier protein] <=> trans-Tetradec-2-enoyl-[acp] + H2O (R04568, EC 4.2.1.59). Catalysed by 3-hydroxyacyl-[acyl-carrier protein] dehydratase / trans-2-decenoyl-[acyl-carrier protein] isomerase: fabA; 3-hydroxyacyl-[acyl-carrier-protein] dehydratase: fabZ.
Step 24: trans-Tetradec-2-enoyl-[acp] <=> Tetradecanoyl-[acp]. Tetradecanoyl-[acp] + NAD+ <=> trans-Tetradec-2-enoyl-[acp] + NADH + H+ (R04966, EC 1.3.1.9). Catalysed by enoyl-[acyl-carrier protein] reductase / trans-2-enoyl-CoA reductase (NAD+): RKE57_08665.
Step 25: Tetradecanoyl-[acp] + Malonyl-[acyl-carrier protein] <=> 3-Oxohexadecanoyl-[acp]. Tetradecanoyl-[acp] + Malonyl-[acyl-carrier protein] <=> 3-Oxohexadecanoyl-[acp] + CO2 + Acyl-carrier protein (R04968, EC 2.3.1.179, 2.3.1.41). Catalysed by 3-oxoacyl-[acyl-carrier-protein] synthase I: fabB, RKE57_20410; 3-oxoacyl-[acyl-carrier-protein] synthase II: fabF, RKE57_20395.
Step 26: 3-Oxohexadecanoyl-[acp] <=> (3R)-3-Hydroxypalmitoyl-[acyl-carrier protein]. (3R)-3-Hydroxypalmitoyl-[acyl-carrier protein] + NADP+ <=> 3-Oxohexadecanoyl-[acp] + NADPH + H+ (R04543, EC 1.1.1.100). Catalysed by 3-oxoacyl-[acyl-carrier protein] reductase: fabG, RKE57_09605, RKE57_11210, RKE57_11595, RKE57_15950, RKE57_19990, RKE57_20400.
Step 27: (3R)-3-Hydroxypalmitoyl-[acyl-carrier protein] <=> trans-Hexadec-2-enoyl-[acp]. (3R)-3-Hydroxypalmitoyl-[acyl-carrier protein] <=> trans-Hexadec-2-enoyl-[acp] + H2O (R04544, EC 4.2.1.59). Catalysed by 3-hydroxyacyl-[acyl-carrier protein] dehydratase / trans-2-decenoyl-[acyl-carrier protein] isomerase: fabA; 3-hydroxyacyl-[acyl-carrier-protein] dehydratase: fabZ.
Step 28: trans-Hexadec-2-enoyl-[acp] <=> Hexadecanoyl-[acp]. Hexadecanoyl-[acp] + NAD+ <=> trans-Hexadec-2-enoyl-[acp] + NADH + H+ (R04969, EC 1.3.1.9). Catalysed by enoyl-[acyl-carrier protein] reductase / trans-2-enoyl-CoA reductase (NAD+): RKE57_08665.

[beta-Oxidation (module M00087, complete in this genome)]
Step 1: Palmitoyl-CoA <=> trans-Hexadec-2-enoyl-CoA. Palmitoyl-CoA + FAD <=> trans-Hexadec-2-enoyl-CoA + FADH2 (R01279, EC 1.3.99.-). Catalysed by acyl-CoA dehydrogenase: RKE57_15920.
Step 2: trans-Hexadec-2-enoyl-CoA <=> (S)-3-Hydroxyhexadecanoyl-CoA. (S)-3-Hydroxyhexadecanoyl-CoA <=> trans-Hexadec-2-enoyl-CoA + H2O (R04738, EC 4.2.1.17). Catalysed by 3-hydroxyacyl-CoA dehydrogenase / enoyl-CoA hydratase / 3-hydroxybutyryl-CoA epimerase: RKE57_15530.
Step 3: (S)-3-Hydroxyhexadecanoyl-CoA <=> 3-Oxopalmitoyl-CoA. (S)-3-Hydroxyhexadecanoyl-CoA + NAD+ <=> 3-Oxopalmitoyl-CoA + NADH + H+ (R04737, EC 1.1.1.35). Catalysed by 3-hydroxyacyl-CoA dehydrogenase / enoyl-CoA hydratase / 3-hydroxybutyryl-CoA epimerase: RKE57_15530; 3-hydroxyacyl-CoA dehydrogenase: RKE57_08835.
Step 4: 3-Oxopalmitoyl-CoA <=> Tetradecanoyl-CoA + Acetyl-CoA. Tetradecanoyl-CoA + Acetyl-CoA <=> CoA + 3-Oxopalmitoyl-CoA (R03991, EC 2.3.1.16). Catalysed by acetyl-CoA acyltransferase: RKE57_08830.
Step 5: Tetradecanoyl-CoA <=> trans-Tetradec-2-enoyl-CoA. Tetradecanoyl-CoA + FAD <=> trans-Tetradec-2-enoyl-CoA + FADH2 (R03990, EC 1.3.99.-). Catalysed by acyl-CoA dehydrogenase: RKE57_15920.
Step 6: trans-Tetradec-2-enoyl-CoA <=> (S)-3-Hydroxytetradecanoyl-CoA. (S)-3-Hydroxytetradecanoyl-CoA <=> trans-Tetradec-2-enoyl-CoA + H2O (R04740, EC 4.2.1.17). Catalysed by 3-hydroxyacyl-CoA dehydrogenase / enoyl-CoA hydratase / 3-hydroxybutyryl-CoA epimerase: RKE57_15530.
Step 7: (S)-3-Hydroxytetradecanoyl-CoA <=> 3-Oxotetradecanoyl-CoA. (S)-3-Hydroxytetradecanoyl-CoA + NAD+ <=> 3-Oxotetradecanoyl-CoA + NADH (R04739, EC 1.1.1.35). Catalysed by 3-hydroxyacyl-CoA dehydrogenase / enoyl-CoA hydratase / 3-hydroxybutyryl-CoA epimerase: RKE57_15530; 3-hydroxyacyl-CoA dehydrogenase: RKE57_08835.
Step 8: 3-Oxotetradecanoyl-CoA <=> Lauroyl-CoA + Acetyl-CoA. Lauroyl-CoA + Acetyl-CoA <=> CoA + 3-Oxotetradecanoyl-CoA (R03858, EC 2.3.1.16). Catalysed by acetyl-CoA acyltransferase: RKE57_08830.
Step 9: Lauroyl-CoA <=> 2-trans-Dodecenoyl-CoA. Lauroyl-CoA + FAD <=> 2-trans-Dodecenoyl-CoA + FADH2 (R03857, EC 1.3.99.-). Catalysed by acyl-CoA dehydrogenase: RKE57_15920.
Step 10: 2-trans-Dodecenoyl-CoA <=> (S)-3-Hydroxydodecanoyl-CoA. (S)-3-Hydroxydodecanoyl-CoA <=> 2-trans-Dodecenoyl-CoA + H2O (R04170, EC 4.2.1.17). Catalysed by 3-hydroxyacyl-CoA dehydrogenase / enoyl-CoA hydratase / 3-hydroxybutyryl-CoA epimerase: RKE57_15530.
Step 11: (S)-3-Hydroxydodecanoyl-CoA <=> 3-Oxododecanoyl-CoA. (S)-3-Hydroxydodecanoyl-CoA + NAD+ <=> 3-Oxododecanoyl-CoA + NADH + H+ (R04741, EC 1.1.1.35). Catalysed by 3-hydroxyacyl-CoA dehydrogenase / enoyl-CoA hydratase / 3-hydroxybutyryl-CoA epimerase: RKE57_15530; 3-hydroxyacyl-CoA dehydrogenase: RKE57_08835.
Step 12: 3-Oxododecanoyl-CoA <=> Decanoyl-CoA + Acetyl-CoA. Decanoyl-CoA + Acetyl-CoA <=> CoA + 3-Oxododecanoyl-CoA (R04742, EC 2.3.1.16). Catalysed by acetyl-CoA acyltransferase: RKE57_08830.
Step 13: Decanoyl-CoA <=> trans-Dec-2-enoyl-CoA. Decanoyl-CoA + FAD <=> trans-Dec-2-enoyl-CoA + FADH2 (R04754, EC 1.3.99.-). Catalysed by acyl-CoA dehydrogenase: RKE57_15920.
Step 14: trans-Dec-2-enoyl-CoA <=> (S)-Hydroxydecanoyl-CoA. (S)-Hydroxydecanoyl-CoA <=> trans-Dec-2-enoyl-CoA + H2O (R04744, EC 4.2.1.17). Catalysed by 3-hydroxyacyl-CoA dehydrogenase / enoyl-CoA hydratase / 3-hydroxybutyryl-CoA epimerase: RKE57_15530.
Step 15: (S)-Hydroxydecanoyl-CoA <=> 3-Oxodecanoyl-CoA. (S)-Hydroxydecanoyl-CoA + NAD+ <=> 3-Oxodecanoyl-CoA + NADH + H+ (R04743, EC 1.1.1.35). Catalysed by 3-hydroxyacyl-CoA dehydrogenase: RKE57_08835.
Step 16: 3-Oxodecanoyl-CoA <=> Octanoyl-CoA + Acetyl-CoA. Octanoyl-CoA + Acetyl-CoA <=> CoA + 3-Oxodecanoyl-CoA (R03778, EC 2.3.1.16). Catalysed by acetyl-CoA acyltransferase: RKE57_08830.
Step 17: Octanoyl-CoA <=> trans-Oct-2-enoyl-CoA. Octanoyl-CoA + FAD <=> trans-Oct-2-enoyl-CoA + FADH2 (R03777, EC 1.3.99.-). Catalysed by acyl-CoA dehydrogenase: RKE57_15920.
Step 18: trans-Oct-2-enoyl-CoA <=> (S)-3-Hydroxyoctanoyl-CoA. (S)-3-Hydroxyoctanoyl-CoA <=> trans-Oct-2-enoyl-CoA + H2O (R04746, EC 4.2.1.17). Catalysed by 3-hydroxyacyl-CoA dehydrogenase / enoyl-CoA hydratase / 3-hydroxybutyryl-CoA epimerase: RKE57_15530.
Step 19: (S)-3-Hydroxyoctanoyl-CoA <=> 3-Oxooctanoyl-CoA. (S)-3-Hydroxyoctanoyl-CoA + NAD+ <=> 3-Oxooctanoyl-CoA + NADH + H+ (R04745, EC 1.1.1.35). Catalysed by 3-hydroxyacyl-CoA dehydrogenase / enoyl-CoA hydratase / 3-hydroxybutyryl-CoA epimerase: RKE57_15530; 3-hydroxyacyl-CoA dehydrogenase: RKE57_08835.
Step 20: 3-Oxooctanoyl-CoA <=> Hexanoyl-CoA + Acetyl-CoA. Hexanoyl-CoA + Acetyl-CoA <=> CoA + 3-Oxooctanoyl-CoA (R04747, EC 2.3.1.16). Catalysed by acetyl-CoA acyltransferase: RKE57_08830.
Step 21: Hexanoyl-CoA <=> trans-Hex-2-enoyl-CoA. Hexanoyl-CoA + FAD <=> trans-Hex-2-enoyl-CoA + FADH2 (R04751, EC 1.3.99.-). Catalysed by acyl-CoA dehydrogenase: RKE57_15920.
Step 22: trans-Hex-2-enoyl-CoA <=> (S)-Hydroxyhexanoyl-CoA. (S)-Hydroxyhexanoyl-CoA <=> trans-Hex-2-enoyl-CoA + H2O (R04749, EC 4.2.1.17). Catalysed by 3-hydroxyacyl-CoA dehydrogenase / enoyl-CoA hydratase / 3-hydroxybutyryl-CoA epimerase: RKE57_15530.
Step 23: (S)-Hydroxyhexanoyl-CoA <=> 3-Oxohexanoyl-CoA. (S)-Hydroxyhexanoyl-CoA + NAD+ <=> 3-Oxohexanoyl-CoA + NADH + H+ (R04748, EC 1.1.1.35). Catalysed by 3-hydroxyacyl-CoA dehydrogenase / enoyl-CoA hydratase / 3-hydroxybutyryl-CoA epimerase: RKE57_15530; 3-hydroxyacyl-CoA dehydrogenase: RKE57_08835.
Step 24: 3-Oxohexanoyl-CoA <=> Butanoyl-CoA + Acetyl-CoA. Acetyl-CoA + Butanoyl-CoA <=> CoA + 3-Oxohexanoyl-CoA (R01177, EC 2.3.1.16, 2.3.1.9). Catalysed by acetyl-CoA C-acetyltransferase: RKE57_00435, RKE57_15395; acetyl-CoA acyltransferase: RKE57_08830.
Step 25: Butanoyl-CoA <=> Crotonoyl-CoA. Butanoyl-CoA + FAD <=> FADH2 + Crotonoyl-CoA (R01175, EC 1.3.99.-). Catalysed by acyl-CoA dehydrogenase: RKE57_15920.
Step 26: Crotonoyl-CoA <=> (S)-3-Hydroxybutanoyl-CoA. (S)-3-Hydroxybutanoyl-CoA <=> Crotonoyl-CoA + H2O (R03026, EC 4.2.1.150, 4.2.1.17). Catalysed by short-chain-enoyl-CoA hydratase: RKE57_07045; 3-hydroxyacyl-CoA dehydrogenase / enoyl-CoA hydratase / 3-hydroxybutyryl-CoA epimerase: RKE57_15530.
Step 27: (S)-3-Hydroxybutanoyl-CoA <=> Acetoacetyl-CoA. (S)-3-Hydroxybutanoyl-CoA + NAD+ <=> Acetoacetyl-CoA + NADH + H+ (R01975, EC 1.1.1.35). Catalysed by 3-hydroxyacyl-CoA dehydrogenase / enoyl-CoA hydratase / 3-hydroxybutyryl-CoA epimerase: RKE57_15530; 3-hydroxyacyl-CoA dehydrogenase: RKE57_08835.
Step 28: Acetoacetyl-CoA <=> Acetyl-CoA. 2 Acetyl-CoA <=> CoA + Acetoacetyl-CoA (R00238, EC 2.3.1.16, 2.3.1.9). Catalysed by acetyl-CoA C-acetyltransferase: RKE57_00435, RKE57_15395; acetyl-CoA acyltransferase: RKE57_08830.

[Citrate cycle (TCA cycle, Krebs cycle) (module M00009, complete in this genome)]
Step 1: Acetyl-CoA + Oxaloacetate <=> Citrate. Citrate + CoA <=> Acetyl-CoA + H2O + Oxaloacetate (R00351, EC 2.3.3.1, 2.3.3.5). Catalysed by citrate synthase: RKE57_16975; 2-methylcitrate synthase: prpC (RKE57_15750).
Step 2: Citrate <=> Isocitrate. Citrate <=> cis-Aconitate + H2O (R01325, EC 4.2.1.3). Catalysed by aconitate hydratase: acnA (RKE57_09750); aconitate hydratase 2 / 2-methylisocitrate dehydratase: acnB (RKE57_09765). Then: Isocitrate <=> cis-Aconitate + H2O (R01900, EC 4.2.1.3). Catalysed by aconitate hydratase: acnA; aconitate hydratase 2 / 2-methylisocitrate dehydratase: acnB. Alternatively: Citrate <=> Isocitrate (R01324, EC 4.2.1.3). Catalysed by aconitate hydratase: acnA; aconitate hydratase 2 / 2-methylisocitrate dehydratase: acnB.
Step 3: Isocitrate <=> 2-Oxoglutarate. Isocitrate + NADP+ <=> Oxalosuccinate + NADPH + H+ (R01899, EC 1.1.1.42). Catalysed by isocitrate dehydrogenase: RKE57_19105. Then: Oxalosuccinate <=> 2-Oxoglutarate + CO2 (R00268, EC 1.1.1.42). Catalysed by isocitrate dehydrogenase: RKE57_19105. Alternatively: Isocitrate + NADP+ <=> 2-Oxoglutarate + CO2 + NADPH + H+ (R00267, EC 1.1.1.42). Catalysed by isocitrate dehydrogenase: RKE57_19105. Alternatively: Isocitrate + NAD+ <=> 2-Oxoglutarate + CO2 + NADH + H+ (R00709, EC 1.1.1.41). Catalysed by isocitrate dehydrogenase (NAD+): RKE57_04015.
Step 4: 2-Oxoglutarate + Enzyme N6-(lipoyl)lysine => [Dihydrolipoyllysine-residue succinyltransferase] S-succinyldihydrolipoyllysine. 2-Oxoglutarate + Thiamin diphosphate <=> 3-Carboxy-1-hydroxypropyl-ThPP + CO2 (R00621, EC 1.2.4.2). Catalysed by 2-oxoglutarate dehydrogenase E1 component: RKE57_13765. Then: 3-Carboxy-1-hydroxypropyl-ThPP + Enzyme N6-(lipoyl)lysine <=> [Dihydrolipoyllysine-residue succinyltransferase] S-succinyldihydrolipoyllysine + Thiamin diphosphate (R03316, EC 1.2.4.2). Catalysed by 2-oxoglutarate dehydrogenase E1 component: RKE57_13765. Alternatively: 2-Oxoglutarate + Enzyme N6-(lipoyl)lysine <=> [Dihydrolipoyllysine-residue succinyltransferase] S-succinyldihydrolipoyllysine + CO2 (R01700, EC 1.2.4.2). Catalysed by 2-oxoglutarate dehydrogenase E1 component: RKE57_13765.
Step 5: [Dihydrolipoyllysine-residue succinyltransferase] S-succinyldihydrolipoyllysine => Succinyl-CoA + Enzyme N6-(dihydrolipoyl)lysine. Succinyl-CoA + Enzyme N6-(dihydrolipoyl)lysine <=> CoA + [Dihydrolipoyllysine-residue succinyltransferase] S-succinyldihydrolipoyllysine (R02570, EC 2.3.1.61). Catalysed by 2-oxoglutarate dehydrogenase E2 component (dihydrolipoamide succinyltransferase): sucB (RKE57_13770).
Step 6: Enzyme N6-(dihydrolipoyl)lysine <=> Enzyme N6-(lipoyl)lysine. Enzyme N6-(dihydrolipoyl)lysine + NAD+ <=> Enzyme N6-(lipoyl)lysine + NADH + H+ (R07618, EC 1.8.1.4). Catalysed by dihydrolipoyl dehydrogenase: RKE57_05905, lpdA (RKE57_13775), lpdA (RKE57_18340).
Step 7: Succinyl-CoA <=> Succinate. ATP + Succinate + CoA <=> ADP + Orthophosphate + Succinyl-CoA (R00405, EC 6.2.1.5). Catalysed by succinyl-CoA synthetase alpha subunit: sucD (RKE57_16505); succinyl-CoA synthetase beta subunit: sucC (RKE57_16510). Alternatively: Succinyl-CoA + Acetate <=> Acetyl-CoA + Succinate (R10343, EC 2.8.3.18). Catalysed by succinyl-CoA:acetate CoA-transferase: RKE57_01655.
Step 8: Succinate <=> Fumarate. Quinone + Succinate <=> Hydroquinone + Fumarate (R02164, EC 1.3.5.1). Catalysed by succinate dehydrogenase flavoprotein subunit: sdhA (RKE57_08250); succinate dehydrogenase iron-sulfur subunit: RKE57_08255; succinate dehydrogenase cytochrome b subunit: sdhC (RKE57_08240); succinate dehydrogenase membrane anchor subunit: sdhD (RKE57_08245).
Step 9: Fumarate <=> (S)-Malate. (S)-Malate <=> Fumarate + H2O (R01082, EC 4.2.1.2). Catalysed by fumarate hydratase, class I: RKE57_13895; fumarate hydratase, class II: RKE57_13745.
Step 10: (S)-Malate <=> Oxaloacetate. (S)-Malate + NAD+ <=> Oxaloacetate + NADH + H+ (R00342, EC 1.1.1.37). Catalysed by malate dehydrogenase: RKE57_03820. Alternatively: (S)-Malate + Quinone <=> Oxaloacetate + Hydroquinone (R00361, EC 1.1.5.4). Catalysed by malate dehydrogenase (quinone): mqo (RKE57_05385).

[Tetrahydrofolate biosynthesis, GTP => THF (module M00126, complete in this genome)]
Step 1: GTP <=> Formamidopyrimidine nucleoside triphosphate. GTP + H2O <=> Formamidopyrimidine nucleoside triphosphate (R00428, EC 3.5.4.16). Catalysed by GTP cyclohydrolase IA: folE (RKE57_20950).
Step 2: Formamidopyrimidine nucleoside triphosphate <=> 2,5-Diaminopyrimidine nucleoside triphosphate. Formamidopyrimidine nucleoside triphosphate + H2O <=> 2,5-Diaminopyrimidine nucleoside triphosphate + Formate (R05046, EC 3.5.4.16). Catalysed by GTP cyclohydrolase IA: folE.
Step 3: 2,5-Diaminopyrimidine nucleoside triphosphate <=> 2,5-Diamino-6-(5'-triphosphoryl-3',4'-trihydroxy-2'-oxopentyl)-amino-4-oxopyrimidine (R05048, EC 3.5.4.16). Catalysed by GTP cyclohydrolase IA: folE.
Step 4: 2,5-Diamino-6-(5'-triphosphoryl-3',4'-trihydroxy-2'-oxopentyl)-amino-4-oxopyrimidine <=> 7,8-Dihydroneopterin 3'-triphosphate. 7,8-Dihydroneopterin 3'-triphosphate + H2O <=> 2,5-Diamino-6-(5'-triphosphoryl-3',4'-trihydroxy-2'-oxopentyl)-amino-4-oxopyrimidine (R04639, EC 3.5.4.16). Catalysed by GTP cyclohydrolase IA: folE.
Step 5: 7,8-Dihydroneopterin 3'-triphosphate <=> Dihydroneopterin phosphate. Reaction R04638. No gene is listed for this step.
Step 6: Dihydroneopterin phosphate <=> 7,8-Dihydroneopterin. Reaction R04621. No gene is listed for this step.
* Alternative to steps 5-6: 7,8-Dihydroneopterin 3'-triphosphate <=> 7,8-Dihydroneopterin. 7,8-Dihydroneopterin 3'-triphosphate + 3 H2O <=> 7,8-Dihydroneopterin + 3 Orthophosphate (R04620, EC 3.1.3.1). Catalysed by alkaline phosphatase: RKE57_15080, RKE57_18895; alkaline phosphatase D: RKE57_08000, RKE57_13790, family.
Step 7: 7,8-Dihydroneopterin <=> 6-(Hydroxymethyl)-7,8-dihydropterin. 7,8-Dihydroneopterin <=> Glycolaldehyde + 6-(Hydroxymethyl)-7,8-dihydropterin (R03504, EC 4.1.2.25). Catalysed by 7,8-dihydroneopterin aldolase/epimerase/oxygenase: folB (RKE57_01550).
Step 8: 6-(Hydroxymethyl)-7,8-dihydropterin <=> 6-Hydroxymethyl-7,8-dihydropterin diphosphate. ATP + 6-(Hydroxymethyl)-7,8-dihydropterin <=> AMP + 6-Hydroxymethyl-7,8-dihydropterin diphosphate (R03503, EC 2.7.6.3). Catalysed by 2-amino-4-hydroxy-6-hydroxymethyldihydropteridine diphosphokinase: folK (RKE57_08135), folK (RKE57_17895).
Step 9: From the product of step 7: 6-(Hydroxymethyl)-7,8-dihydropterin <=> Dihydropteroate. 6-(Hydroxymethyl)-7,8-dihydropterin + 4-Aminobenzoate <=> Dihydropteroate + H2O (R03066, EC 2.5.1.15). Catalysed by dihydropteroate synthase: folP (RKE57_07870).
Step 10: From the product of step 8: 6-Hydroxymethyl-7,8-dihydropterin diphosphate <=> Dihydropteroate. 6-Hydroxymethyl-7,8-dihydropterin diphosphate + 4-Aminobenzoate <=> Diphosphate + Dihydropteroate (R03067, EC 2.5.1.15). Catalysed by dihydropteroate synthase: folP.
Step 11: Dihydropteroate <=> Dihydrofolate. ATP + Dihydropteroate + L-Glutamate <=> ADP + Orthophosphate + Dihydrofolate (R02237, EC 6.3.2.12, 6.3.2.17). Catalysed by dihydrofolate synthase / folylpolyglutamate synthase: folC (RKE57_03920).
Step 12: Dihydrofolate <=> Tetrahydrofolate. Tetrahydrofolate + NAD+ <=> Dihydrofolate + NADH + H+ (R00936, EC 1.5.1.3). Catalysed by dihydrofolate reductase: RKE57_03210. Alternatively: Tetrahydrofolate + NADP+ <=> Dihydrofolate + NADPH + H+ (R00939, EC 1.5.1.3). Catalysed by dihydrofolate reductase: RKE57_03210.

[De novo purine biosynthesis, PRPP + glutamine => IMP (module M00048, complete in this genome)]
Step 1: 5-Phospho-alpha-D-ribose 1-diphosphate + L-Glutamine <=> 5-Phosphoribosylamine. 5-Phosphoribosylamine + Diphosphate + L-Glutamate <=> L-Glutamine + 5-Phospho-alpha-D-ribose 1-diphosphate + H2O (R01072, EC 2.4.2.14). Catalysed by amidophosphoribosyltransferase: purF (RKE57_03935).
Step 2: 5-Phosphoribosylamine <=> 5'-Phosphoribosylglycinamide. ATP + 5-Phosphoribosylamine + Glycine <=> ADP + Orthophosphate + 5'-Phosphoribosylglycinamide (R04144, EC 6.3.4.13). Catalysed by phosphoribosylamine---glycine ligase: purD (RKE57_19015).
Step 3: 5'-Phosphoribosylglycinamide <=> 5'-Phosphoribosyl-N-formylglycinamide. 10-Formyltetrahydrofolate + 5'-Phosphoribosylglycinamide <=> Tetrahydrofolate + 5'-Phosphoribosyl-N-formylglycinamide (R04325, EC 2.1.2.2). Catalysed by phosphoribosylglycinamide formyltransferase 1: purN (RKE57_04820). Alternatively: Formate + ATP + 5'-Phosphoribosylglycinamide <=> ADP + Orthophosphate + 5'-Phosphoribosyl-N-formylglycinamide (R06974, EC 6.3.1.21). Catalysed by phosphoribosylglycinamide formyltransferase 2: purT (RKE57_05510).
Step 4: 5'-Phosphoribosyl-N-formylglycinamide <=> 2-(Formamido)-N1-(5'-phosphoribosyl)acetamidine. ATP + 5'-Phosphoribosyl-N-formylglycinamide + L-Glutamine + H2O <=> ADP + Orthophosphate + 2-(Formamido)-N1-(5'-phosphoribosyl)acetamidine + L-Glutamate (R04463, EC 6.3.5.3). Catalysed by phosphoribosylformylglycinamidine synthase: purL (RKE57_02550).
Step 5: 2-(Formamido)-N1-(5'-phosphoribosyl)acetamidine <=> Aminoimidazole ribotide. ATP + 2-(Formamido)-N1-(5'-phosphoribosyl)acetamidine <=> ADP + Orthophosphate + Aminoimidazole ribotide (R04208, EC 6.3.3.1). Catalysed by phosphoribosylformylglycinamidine cyclo-ligase: purM (RKE57_04840).
Step 6: Aminoimidazole ribotide <=> 5-Carboxyamino-1-(5-phospho-D-ribosyl)imidazole. ATP + Aminoimidazole ribotide + HCO3- <=> ADP + Orthophosphate + 5-Carboxyamino-1-(5-phospho-D-ribosyl)imidazole (R07404, EC 6.3.4.18). Catalysed by 5-(carboxyamino)imidazole ribonucleotide synthase: RKE57_07315.
Step 7: 5-Carboxyamino-1-(5-phospho-D-ribosyl)imidazole <=> 1-(5-Phospho-D-ribosyl)-5-amino-4-imidazolecarboxylate (R07405, EC 5.4.99.18). Catalysed by 5-(carboxyamino)imidazole ribonucleotide mutase: purE (RKE57_07310).
Step 8: 1-(5-Phospho-D-ribosyl)-5-amino-4-imidazolecarboxylate <=> 1-(5'-Phosphoribosyl)-5-amino-4-(N-succinocarboxamide)-imidazole. ATP + 1-(5-Phospho-D-ribosyl)-5-amino-4-imidazolecarboxylate + L-Aspartate <=> ADP + Orthophosphate + 1-(5'-Phosphoribosyl)-5-amino-4-(N-succinocarboxamide)-imidazole (R04591, EC 6.3.2.6). Catalysed by phosphoribosylaminoimidazole-succinocarboxamide synthase: RKE57_19345.
Step 9: 1-(5'-Phosphoribosyl)-5-amino-4-(N-succinocarboxamide)-imidazole <=> 1-(5'-Phosphoribosyl)-5-amino-4-imidazolecarboxamide. 1-(5'-Phosphoribosyl)-5-amino-4-(N-succinocarboxamide)-imidazole <=> Fumarate + 1-(5'-Phosphoribosyl)-5-amino-4-imidazolecarboxamide (R04559, EC 4.3.2.2). Catalysed by adenylosuccinate lyase: purB (RKE57_13750).
Step 10: 1-(5'-Phosphoribosyl)-5-amino-4-imidazolecarboxamide <=> 1-(5'-Phosphoribosyl)-5-formamido-4-imidazolecarboxamide. 10-Formyltetrahydrofolate + 1-(5'-Phosphoribosyl)-5-amino-4-imidazolecarboxamide <=> Tetrahydrofolate + 1-(5'-Phosphoribosyl)-5-formamido-4-imidazolecarboxamide (R04560, EC 2.1.2.3). Catalysed by phosphoribosylaminoimidazolecarboxamide formyltransferase / IMP cyclohydrolase: purH (RKE57_19005).
Step 11: 1-(5'-Phosphoribosyl)-5-formamido-4-imidazolecarboxamide <=> IMP. IMP + H2O <=> 1-(5'-Phosphoribosyl)-5-formamido-4-imidazolecarboxamide (R01127, EC 3.5.4.10). Catalysed by phosphoribosylaminoimidazolecarboxamide formyltransferase / IMP cyclohydrolase: purH.

[Pentose phosphate pathway (Pentose phosphate cycle) (module M00004, complete in this genome)]
Step 1: beta-D-Glucose 6-phosphate <=> D-Glucono-1,5-lactone 6-phosphate. beta-D-Glucose 6-phosphate + NADP+ <=> D-Glucono-1,5-lactone 6-phosphate + NADPH + H+ (R02736, EC 1.1.1.363, 1.1.1.49). Catalysed by glucose-6-phosphate 1-dehydrogenase: zwf (RKE57_08220). Alternatively: beta-D-Glucose 6-phosphate + NAD+ <=> D-Glucono-1,5-lactone 6-phosphate + NADH + H+ (R10907, EC 1.1.1.363). Catalysed by glucose-6-phosphate 1-dehydrogenase: zwf.
Step 2: D-Glucono-1,5-lactone 6-phosphate <=> 6-Phospho-D-gluconate. D-Glucono-1,5-lactone 6-phosphate + H2O <=> 6-Phospho-D-gluconate (R02035, EC 3.1.1.31). Catalysed by 6-phosphogluconolactonase: pgl (RKE57_08210).
Step 3: 6-Phospho-D-gluconate <=> D-Ribulose 5-phosphate. 6-Phospho-D-gluconate + NADP+ <=> D-Ribulose 5-phosphate + CO2 + NADPH + H+ (R01528, EC 1.1.1.44). Catalysed by 6-phosphogluconate dehydrogenase: gnd (RKE57_17930). Alternatively: 6-Phospho-D-gluconate + NAD+ <=> D-Ribulose 5-phosphate + CO2 + NADH + H+ (R10221, EC 1.1.1.343). Catalysed by 6-phosphogluconate dehydrogenase: gnd.
Step 4: D-Ribulose 5-phosphate <=> D-Xylulose 5-phosphate (R01529, EC 5.1.3.1). Catalysed by ribulose-phosphate 3-epimerase: rpe (RKE57_19335).
Step 5: From the product of step 3: D-Ribulose 5-phosphate <=> D-Ribose 5-phosphate. D-Ribose 5-phosphate <=> D-Ribulose 5-phosphate (R01056, EC 5.3.1.6). Catalysed by ribose 5-phosphate isomerase A: rpiA (RKE57_17130).
Step 6: D-Ribose 5-phosphate + D-Xylulose 5-phosphate <=> Sedoheptulose 7-phosphate + D-Glyceraldehyde 3-phosphate. Sedoheptulose 7-phosphate + D-Glyceraldehyde 3-phosphate <=> D-Ribose 5-phosphate + D-Xylulose 5-phosphate (R01641, EC 2.2.1.1). Catalysed by transketolase: tkt (RKE57_16860).
Step 7: Sedoheptulose 7-phosphate + D-Glyceraldehyde 3-phosphate <=> D-Erythrose 4-phosphate + D-Fructose 6-phosphate (R08575, EC 2.2.1.2). Catalysed by transaldolase: RKE57_03315.
Step 8: D-Erythrose 4-phosphate + D-Xylulose 5-phosphate <=> D-Fructose 6-phosphate + D-Glyceraldehyde 3-phosphate. D-Fructose 6-phosphate + D-Glyceraldehyde 3-phosphate <=> D-Erythrose 4-phosphate + D-Xylulose 5-phosphate (R01067, EC 2.2.1.1). Catalysed by transketolase: tkt.
Step 9: D-Fructose 6-phosphate <=> alpha-D-Glucose 6-phosphate. alpha-D-Glucose 6-phosphate <=> D-Fructose 6-phosphate (R13199, EC 5.3.1.9). Catalysed by glucose-6-phosphate isomerase: pgi (RKE57_08160).
Step 10: alpha-D-Glucose 6-phosphate <=> beta-D-Glucose 6-phosphate (R02739, EC 5.1.3.15, 5.3.1.9). Catalysed by glucose-6-phosphate 1-epimerase: RKE57_20905; glucose-6-phosphate isomerase: pgi.

[Valine/isoleucine biosynthesis, pyruvate => valine / 2-oxobutanoate => isoleucine (module M00019, complete in this genome)]
Step 1: Pyruvate <=> (S)-2-Acetolactate. (S)-2-Acetolactate + CO2 <=> 2 Pyruvate (R00226, EC 2.2.1.6). Catalysed by acetolactate synthase I/II/III large subunit: RKE57_09695, ilvG (RKE57_17360); acetolactate synthase II small subunit: RKE57_17365.
Step 2: (S)-2-Acetolactate <=> 3-Hydroxy-3-methyl-2-oxobutanoic acid (R05071, EC 1.1.1.86). Catalysed by ketol-acid reductoisomerase: ilvC (RKE57_17355).
